SRR9275086.asm1 (Gibbons-Lab/2021_microbiome_course_data): Pentose and glucuronate interconversions
Organism: an organism or community that the file does not name
5 reactions and 3 genes.
The model file names no subsystems; reactions are grouped by the subsystem or pathway that their identifiers have in BiGG, VMH, KEGG or MetaCyc, so a group may be only a fragment of its pathway.

1. D-arabinitol transport in via proton symporter (ABTpp2)
   D-Arabitol [extracellular space] + H+ [extracellular space] -> D-Arabitol [cytosol] + H+ [cytosol]
   Genes: k141_47_319

2. D-arabitol dehydrogenase (ABTDG), EC 1.1.1.11
   D-Arabitol + NAD+ <-> H+ + NADH + D-Xylulose  (cytosol)

3. Arabinose reductase (ARABR), EC 1.1.1.2, 1.1.1.21
   L-Arabinose + H+ + NADPH -> L Arabinitol + NADP+  (cytosol)
   Genes: k141_14_18 or k141_28_242

4. Ribitol transport in via proton symporter (Rbtt2)
   H+ [extracellular space] + Ribitol [extracellular space] -> H+ [cytosol] + Ribitol [cytosol]
   Genes: k141_47_319

5. Ribitol dehydrogenase (RBTDG), EC 1.1.1.56
   NAD+ + Ribitol <-> H+ + NADH + D-Ribulose  (cytosol)